One subsystem of filtered-Reactions.tbl (DriesClose/Validation-PaRMMoSaHN), a genome-scale metabolic model of an organism or community that the file does not name: 3 reactions and 1 gene.

reaction | equation | compartment | EC | gene rule | PMID
ATP:pyridoxal 5'-phosphotransferase | ATP + Pyridoxal → H+ + ADP + Pyridoxal phosphate | cytosol | 2.7.1.35 | EABAIN_02400 | -
ATP:pyridoxine 5'-phosphotransferase | ATP + Pyridoxol → H+ + ADP + Pyridoxine phosphate | cytosol | 2.7.1.35 | EABAIN_02400 | -
ATP:pyridoxal 5'-phosphotransferase | ATP + PM → H+ + ADP + Pyridoxamine phosphate | cytosol | 2.7.1.35 | EABAIN_02400 | -

Subsystem: pyridoxal 5'-phosphate salvage II (plants)